A KEGG organism pathway
Organism: Asticcacaulis sp. MM231 (Prokaryotes > Bacteria > Alphaproteobacteria > Asticcacaulis)
Derived from the reference map by orthology, which does not show that the pathway is active here.
Only part of this genome's gene assignments is listed here.

Reaction sequence 1 (genes listed for only part of it):
(1) Chorismate <=> 4-Hydroxybenzoate. Reaction R01302.
(2) 4-Hydroxybenzoate + all-trans-Polyprenyl diphosphate => 4-Hydroxy-3-polyprenylbenzoate. all-trans-Polyprenyl diphosphate + 4-Hydroxybenzoate <=> 4-Hydroxy-3-polyprenylbenzoate + Diphosphate (R05000, EC 2.5.1.39). Catalysed by 4-hydroxybenzoate polyprenyltransferase: ubiA (MMA231_02579).
(3) 4-Hydroxy-3-polyprenylbenzoate => 2-Polyprenylphenol. 2-Polyprenylphenol + CO2 <=> 4-Hydroxy-3-polyprenylbenzoate (R04985, EC 4.1.1.98). Catalysed by 4-hydroxy-3-polyprenylbenzoate decarboxylase: ubiD (MMA231_02585); flavin prenyltransferase: ubiX (MMA231_02941).
(4) 2-Polyprenylphenol => 2-Polyprenyl-6-hydroxyphenol. Reaction R08768.
(5) 2-Polyprenyl-6-hydroxyphenol => 2-Polyprenyl-6-methoxyphenol. 2-Polyprenyl-6-hydroxyphenol + S-Adenosyl-L-methionine <=> 2-Polyprenyl-6-methoxyphenol + S-Adenosyl-L-homocysteine (R08769, EC 2.1.1.222). Catalysed by 2-polyprenyl-6-hydroxyphenyl methylase / 3-demethylubiquinone-9 3-methyltransferase: ubiG (MMA231_00437).
(6) 2-Polyprenyl-6-methoxyphenol => 2-Methoxy-6-all-trans-polyprenyl-1,4-benzoquinol. 2-Polyprenyl-6-methoxyphenol + Oxygen <=> 2-Methoxy-6-all-trans-polyprenyl-1,4-benzoquinol + H2O (R12658, EC 1.14.13.-). Catalysed by 2-octaprenyl-6-methoxyphenol hydroxylase: ubiL (MMA231_00209).
(7) 2-Methoxy-6-all-trans-polyprenyl-1,4-benzoquinol => 5-Methoxy-2-methyl-3-(all-trans-polyprenyl)benzene-1,4-diol. S-Adenosyl-L-methionine + 2-Methoxy-6-all-trans-polyprenyl-1,4-benzoquinol <=> S-Adenosyl-L-homocysteine + 5-Methoxy-2-methyl-3-(all-trans-polyprenyl)benzene-1,4-diol (R09737, EC 2.1.1.201). Catalysed by demethylmenaquinone methyltransferase / 2-methoxy-6-polyprenyl-1,4-benzoquinol methylase: ubiE (MMA231_00052).
(8) 5-Methoxy-2-methyl-3-(all-trans-polyprenyl)benzene-1,4-diol => 3-Demethylubiquinol. Reaction R12067.
(9) 3-Demethylubiquinol => Ubiquinol. S-Adenosyl-L-methionine + 3-Demethylubiquinol <=> S-Adenosyl-L-homocysteine + Ubiquinol (R12657, EC 2.1.1.64). Catalysed by 2-polyprenyl-6-hydroxyphenyl methylase / 3-demethylubiquinone-9 3-methyltransferase: ubiG.

Further reactions:
- Demethylmenaquinol => Menaquinol. Demethylmenaquinol + S-Adenosyl-L-methionine <=> Menaquinol + S-Adenosyl-L-homocysteine (R09736, EC 2.1.1.163). Catalysed by demethylmenaquinone methyltransferase / 2-methoxy-6-polyprenyl-1,4-benzoquinol methylase: ubiE.
- Phylloquinone => Phylloquinol. Phylloquinone + NADH + H+ <=> Phylloquinol + NAD+ (R03816, EC 1.6.5.2). Catalysed by NAD(P)H dehydrogenase (quinone): qorB (MMA231_02437).
- Menaquinone => Menaquinol. Menaquinone + H+ + NADH <=> Menaquinol + NAD+ (R02964, EC 1.6.5.2). Catalysed by NAD(P)H dehydrogenase (quinone): qorB.
- 2-Polyprenyl-6-methoxyphenol + Oxygen <=> 2-Polyprenyl-6-methoxy-1,4-benzoquinone + H2O (R08773, EC 1.14.13.-). Catalysed by 2-octaprenyl-6-methoxyphenol hydroxylase: ubiL.
- 2-Polyprenyl-6-methoxy-1,4-benzoquinone + S-Adenosyl-L-methionine <=> 2-Polyprenyl-3-methyl-6-methoxy-1,4-benzoquinone + S-Adenosyl-L-homocysteine (R08774). Catalysed by demethylmenaquinone methyltransferase / 2-methoxy-6-polyprenyl-1,4-benzoquinol methylase: ubiE.

This pathway is Ubiquinone and other terpenoid-quinone biosynthesis - Asticcacaulis sp. MM231.
KEGG pathway astm00130
Class: Metabolism > Metabolism of cofactors and vitamins
